One subsystem of Path2Models BMID000000140476, a genome-scale metabolic model of Shigella sonnei 53G: 4 reactions and 3 genes.
The model assigns no subsystems; reactions are grouped by the KEGG pathway of their KEGG reaction, so a group may be only a fragment of its pathway. Arrows are two-way because the pipeline did not curate directions.

- 15(S)-HPETE(1-) + 2 glutathione ⇌ glutathione disulfide(2-) + H2O + 15(S)-HETE(1-) in the intracellular. Glutathione: 15-HPETE oxidoreductase (EC 1.11.1.9), encoded by SSON53_08390.
- 2 glutathione + 5(S)-HPTE ⇌ glutathione disulfide(2-) + H2O + 5-hydroxy-6E,8Z,11Z,14Z-icosatetraenoate in the intracellular. Glutathione: 5-HPETE oxidoreductase (EC 1.11.1.9), encoded by SSON53_08390.
- arachidonate + 1-acylglycerophosphocholine ⇌ a 1,2-diacyl-sn-glycero-3-phosphocholine + H2O in the intracellular. Phosphatidylcholine 2-acylhydrolase (EC 3.1.1.4), encoded by SSON53_22950.
- H(+) + an L-amino acid + leukotriene C4 ⇌ 5-L-glutamyl amino acid + leukotriene D4 in the intracellular. (5-Glutamyl)-peptide:amino-acid 5-glutamyltransferase (EC 2.3.2.2), encoded by SSON53_20675.

Genes: SSON53_08390, SSON53_22950, SSON53_20675

Subsystem: Arachidonic acid metabolism